Organism: Saccharomyces cerevisiae
Category: Metabolite Pathway / Metabolic

Summary
The biosynthesis of cardiolipin (CL) begins in the endoplasmic reticulum. Glycerone phosphate interacts with an NADPH resulting in the release of NADP and glycerol 3-phosphate. Glycerol 3-phosphate reacts with glycerol-3-phosphate O-acyltransferase resulting in the release of 1-acyl-sn-glycerol 3-phosphate (lysophosphatidic acid or LysoPA). The resulting compound reacts with an acyl-CoA via lysophosphatidate acyltransferase, resulting in the release of a phosphatidic acid (PA or 1,2-diacyl-sn-glycerol 3-phosphate). Phosphatidic acid is transported to the mitochondrial outer membrane. Once in, it gets transported into the mitochondrial inner membrane. The phosphatidic acid reacts with cytidine triphosphate through a phosphatidate cytidyltransferase resulting in the release of a CDP-diacylglycerol (CDP-DG). The resulting compound reacts with a glycerol 3-phosphate through a CDP-diacylglycerol-glycerol-3-phosphate 3-phosphatidyltransferase resulting in the release of cytidine monophosphate and phosphatidylglycerophosphate (PGP). PGP reacts with phosphatidylglycerophosphatase GEP4 resulting in the release of phosphatidylglycerol (PG). PG reacts with a CDP-DG through a cardiolipin synthase resulting in the release of CL and cytidine monophosphate. Cardiolipin remodelling begins with the removal of an acyl chain to form 1-monolysocardiolipin (1-MLCL) via the lipase Cld1p. This is followed by the enzyme Taz1p transferring an acyl chain from a phospholipid (e.g. phosphatidylcholine) to reform cardiolipin.

Proteins
Glycerol-3-phosphate O-acyltransferase 2 (GPT2, P36148); Glycerol-3-phosphate O-acyltransferase 1 (SCT1, P32784); acyl-CoA:lyso-phospholipid acyltransferase (ALE1, Q08548); Probable 1-acyl-sn-glycerol-3-phosphate acyltransferase (SLC1, P33333); Lipase 4 (TGL4, P36165); Lysophosphatidic acid:oleoyl-CoA acyltransferase 1 (LOA1, Q06508); Lipase 5 (TGL5, Q12043); CDP-diacylglycerol--glycerol-3-phosphate 3-phosphatidyltransferase (PGS1, P25578); Phosphatidate cytidylyltransferase, mitochondrial (TAM41, P53230); Phosphatidylglycerophosphatase GEP4, mitochondrial (GEP4, P38812); Protein UPS1, mitochondrial (UPS1, Q05776); Mitochondrial distribution and morphology protein 34 (MDM34, P53083); Phosphatidate cytidylyltransferase (CDS1, P38221); Mitochondrial distribution and morphology protein 35 (MDM35, O60200); Maintenance of mitochondrial morphology protein 1 (MMM1, P41800); Mitochondrial distribution and morphology protein 10 (MDM10, P18409); Mitochondrial distribution and morphology protein 12 (MDM12, Q92328); Cardiolipin synthase (CMP-forming) (CRD1, Q07560); lipase Cldp1 (CENPK1137D_3078, N1P9W4); transacylase Taz1p (CENPK1137D_1833, N1NWI7)

Metabolites
(2E)-Hexadecenoyl-CoA; 1-MLCL(0:0/14:0/15:1(9Z)/16:0); 1-palmitoylglycerol 3-phosphate; 2-MLCL(14:0/15:1(9Z)/16:0/0:0); CDP-DG(14:0/15:1(9Z)); CDP-DG(16:0/23:1(11Z)); CL(14:0/15:1(9Z)/16:0/23:1(11Z)); Coenzyme A; Cytidine monophosphate; Cytidine triphosphate; Glycerol 3-phosphate; Glycerone phosphate; Hydrogen Ion; NADP; NADPH; PA(14:0/15:1(9Z)); PG(16:0/16:0); PGP(16:0/16:0); Palmityl-CoA; Phosphate; Pyrophosphate; Water

Reactions and transport
1. Hydrogen Ion + Glycerone phosphate + NADPH => NADP + Glycerol 3-phosphate
2. (2E)-Hexadecenoyl-CoA + Glycerol 3-phosphate => Coenzyme A + 1-palmitoylglycerol 3-phosphate; enzyme: Glycerol-3-phosphate O-acyltransferase (GPT2, SCT1)
3. Palmityl-CoA + 1-palmitoylglycerol 3-phosphate => Coenzyme A + PA(14:0/15:1(9Z)); enzyme: oleoyl-CoA: lysophosphatidate acyltransferase (LOA1, ALE1, TGL4, SLC1, TGL5)
4. Transport: PA(14:0/15:1(9Z)) [Mitochondrial Outer Membrane] => PA(14:0/15:1(9Z)) [Inner Membrane]; transporter: Ups1/Mdm35p heterodimer (UPS1, MDM35)
5. Transport: PA(14:0/15:1(9Z)) [Endoplasmic Reticulum] => PA(14:0/15:1(9Z)) [Mitochondrial Outer Membrane]; transporter: ERMES COMPLEX (MMM1, MDM12, MDM10, MDM34)
6. Cytidine triphosphate + PA(14:0/15:1(9Z)) + Hydrogen Ion => CDP-DG(14:0/15:1(9Z)) + Pyrophosphate; enzyme: Phosphatidate cytidylyltransferase (CDS1, TAM41); EC 2.7.7.41
7. CDP-DG(14:0/15:1(9Z)) + Glycerol 3-phosphate => Cytidine monophosphate + PGP(16:0/16:0) + Hydrogen Ion; enzyme: CDP-diacylglycerol--glycerol-3-phosphate 3-phosphatidyltransferase (PGS1); EC 2.7.8.5
8. Water + PGP(16:0/16:0) => PG(16:0/16:0) + Phosphate; enzyme: Phosphatidylglycerophosphatase GEP4, mitochondrial (GEP4); EC 3.1.3.27
9. PG(16:0/16:0) + CDP-DG(16:0/23:1(11Z)) => Cytidine monophosphate + CL(14:0/15:1(9Z)/16:0/23:1(11Z)) + Hydrogen Ion; enzyme: Cardiolipin synthase (CMP-forming) (CRD1); EC 2.7.8.41
10. CL(14:0/15:1(9Z)/16:0/23:1(11Z)) => CL(14:0/15:1(9Z)/16:0/23:1(11Z)) (the change is not specified)
11. CL(14:0/15:1(9Z)/16:0/23:1(11Z)) => 1-MLCL(0:0/14:0/15:1(9Z)/16:0); enzyme: lipase Cldp1 (CENPK1137D_3078)
12. 1-MLCL(0:0/14:0/15:1(9Z)/16:0) => 2-MLCL(14:0/15:1(9Z)/16:0/0:0)
13. 2-MLCL(14:0/15:1(9Z)/16:0/0:0) => 2-MLCL(14:0/15:1(9Z)/16:0/0:0) (the change is not specified)
14. 2-MLCL(14:0/15:1(9Z)/16:0/0:0) => CL(14:0/15:1(9Z)/16:0/23:1(11Z)); enzyme: transacylase Taz1p (CENPK1137D_1833)

References
PMID 8196651, PMID 7961476, PMID 15210723, PMID 7476212, PMID 8789261, PMID 9169874, PMID 11544256, PMID 8196765, PMID 24374639, PMID 7608137, PMID 1332308, PMID 8972579, PMID 8203164

Pathway: Cardiolipin Biosynthesis CL(14:0/15:1(9Z)/16:0/23:1(11Z)) (SMP0008052, PW008910)